Porphyrin and chlorophyll metabolism in Beutenbergia cavernae DSM 12333
Subsystem of KBase model GCF_000023105.1, a genome-scale metabolic model of Beutenbergia cavernae DSM 12333. It holds 21 reactions and 12 genes.
The model file names no subsystems; reactions are grouped by the subsystem or pathway that their identifiers have in BiGG, VMH, KEGG or MetaCyc, so a group may be only a fragment of its pathway.

1. Uroporphyrinogen I carboxy-lyase, EC 4.1.1.37
   4 H+ + UroporphyrinogenI <=> 4 CO2 + CoproporphyrinogenI  (cytosol)
   Genes: BCAV_RS20185

2. 5-aminolevulinate hydro-lyase (adding 5-aminolevulinate and cyclizing; porphobilinogen-forming), EC 4.2.1.24
   2 5-Aminolevulinate => 2 H2O + H+ + Porphobilinogen  (cytosol)
   Genes: BCAV_RS20205

3. porphobilinogen:(4-[2-carboxyethyl]-3-[carboxymethyl]pyrrol-2-yl)methyltransferase (hydrolysing), EC 2.5.1.61, 4.3.1.8
   H2O + 4 Porphobilinogen => 4 NH3 + Hydroxymethylbilane  (cytosol)
   Genes: BCAV_RS20195

4. Hydroxymethylbilane hydro-lyase(cyclizing), EC 4.2.1.75
   Hydroxymethylbilane <=> H2O + UroporphyrinogenIII  (cytosol)
   Genes: BCAV_RS21910

5. Uroporphyrinogen-III carboxy-lyase, EC 4.1.1.37
   4 H+ + UroporphyrinogenIII <=> 4 CO2 + CoproporphyrinogenIII  (cytosol)
   Genes: BCAV_RS20185

6. Coproporphyrinogen:oxygen oxidoreductase(decarboxylating), EC 1.3.3.3
   O2 + 2 H+ + CoproporphyrinogenIII <=> 2 H2O + 2 CO2 + ProtoporphyrinogenIX  (cytosol)
   Genes: BCAV_RS08785

7. Protoporphyrinogen-IX:oxygen oxidoreductase, EC 1.3.3.4
   3 O2 + 2 ProtoporphyrinogenIX => 6 H2O + 2 Protoporphyrin  (cytosol)

8. protoheme ferro-lyase (protoporphyrin-forming), EC 4.99.1.1
   Protoporphyrin + Fe2+ <=> Heme + 2 H+  (cytosol)
   Genes: BCAV_RS05480

9. protoheme IX farnesyltransferase, EC 2.5.1.-
   H2O + Heme + Farnesyldiphosphate <=> PPi + H+ + hemeO  (cytosol)
   Genes: BCAV_RS10880

10. (S)-4-Amino-5-oxopentanoate 4,5-aminomutase, EC 5.4.3.8
   5-Aminolevulinate <=> L-Glutamate1-semialdehyde  (cytosol)
   Genes: BCAV_RS07340 and BCAV_RS20210

11. L-glutamate-semialdehyde: NADP+ oxidoreductase(L-glutamyl-tRNA(Glu)-forming), EC 1.2.1.70
   NADPH + H+ + L-Glutamyl-tRNA-Glu <=> NADP + L-Glutamate1-semialdehyde + tRNA-Glu  (cytosol)
   Genes: BCAV_RS20180

12. L-Glutamate:tRNA(Glu) ligase (AMP-forming), EC 6.1.1.17, 6.1.1.24
   ATP + L-Glutamate + tRNA-Glu => PPi + AMP + H+ + L-Glutamyl-tRNA-Glu  (cytosol)
   Genes: BCAV_RS07875

13. Fe(II):oxygen oxidoreductase, EC 1.16.3.1
   O2 + 4 H+ + 4 Fe2+ <=> 2 H2O + 4 fe3  (cytosol)
   Genes: BCAV_RS08705

14. ATP:cobinamide Cobeta-adenosyltransferase, EC 2.5.1.17
   ATP + H+ + Cobinamide => Triphosphate + Adenosyl cobinamide  (cytosol)

15. Adenosyl cobinamide kinase, EC 2.7.1.156
   ATP + Adenosyl cobinamide => ADP + H+ + Adenosyl cobinamide phosphate  (cytosol)

16. Adenosyl cobinamide phosphate guanyltransferase, EC 2.7.7.62
   GTP + Adenosyl cobinamide phosphate => PPi + H+ + Adenosylcobinamide-GDP  (cytosol)

17. Adenosylcobalamin 5'-phosphate synthase, EC 2.7.8.26
   alpha-Ribazole + Adenosylcobinamide-GDP => H+ + GMP + Calomide  (cytosol)

18. Nicotinate-nucleotide:dimethylbenzimidazole phospho-D-ribosyltransferase, EC 2.4.2.21
   Nicotinate ribonucleotide + Dimethylbenzimidazole => H+ + Niacin + alpha-Ribazole 5'-phosphate  (cytosol)

19. alpha-ribazole 5-phosphate phosphatase, EC 3.1.3.73
   H2O + alpha-Ribazole 5'-phosphate => Phosphate + alpha-Ribazole  (cytosol)

20. S-Adenosyl-L-methionine:uroporphyrin-III C-methyltransferase, EC 1.3.1.76
   NAD + Precorrin 2 => NADH + 2 H+ + Sirohydrochlorin  (cytosol)

21. S-Adenosyl-L-methionine:uroporphyrin-III C-methyltransferase, EC 4.99.1.4
   Sirohydrochlorin + Fe2+ => 2 H+ + Siroheme  (cytosol)

Genes: BCAV_RS20185, BCAV_RS20195, BCAV_RS21910, BCAV_RS07875, BCAV_RS20205, BCAV_RS07340, BCAV_RS20210, BCAV_RS10880, BCAV_RS08785, BCAV_RS08705, BCAV_RS20180, BCAV_RS05480